# Homologous recombination - Leptolyngbya sp. PCC 7376
KEGG pathway lep03440
Organism: Leptolyngbya sp. PCC 7376 (Prokaryotes > Bacteria > Cyanobacteriota > Picosynechococcus)
The steps and any description are KEGG's general ones. This genome's genes are matched to them by orthology.
Class: Genetic Information Processing > Replication and repair

Genes
* Lepto7376_3335: exonuclease RecJ [K07462; EC 3.1.-.-]
* Lepto7376_2649: putative exonuclease, RecJ [K07462; EC 3.1.-.-]
* Lepto7376_1864: single-strand binding protein [K03111]
* Lepto7376_3847: DNA replication and repair protein RecF [K03629]
* Lepto7376_4010: DNA replication and repair protein RecO [K03584]
* Lepto7376_2600: DNA replication and repair protein RecR [K06187]
* Lepto7376_1151: RecA protein [K03553]
* Lepto7376_4409: Holliday junction DNA helicase subunit RuvA [K03550]
* Lepto7376_0344: Holliday junction DNA helicase subunit RuvB [K03551; EC 5.6.2.4]
* Lepto7376_3577: Holliday junction endonuclease RuvC [K01159; EC 3.1.21.10]
* Lepto7376_1574: ATP-dependent DNA helicase RecG [K03655; EC 5.6.2.4]
* Lepto7376_1771: nucleic acid binding OB-fold tRNA/helicase-type [K02337; EC 2.7.7.7]
* Lepto7376_2752: DNA polymerase III, alpha subunit [K02337; EC 2.7.7.7]
* Lepto7376_4399: DNA polymerase III, beta subunit [K02338; EC 2.7.7.7]
* Lepto7376_3521: DNA polymerase III, subunits gamma and tau [K02343; EC 2.7.7.7]
* Lepto7376_2001: DNA polymerase III, delta subunit [K02340; EC 2.7.7.7]
* Lepto7376_3302: DNA polymerase III, delta prime subunit [K02341; EC 2.7.7.7]
* Lepto7376_3198: replication restart DNA helicase PriA [K04066; EC 5.6.2.4]
